One subsystem of 699034.5.definedminimal (emmamglass/reconstructor), a genome-scale metabolic model of an organism or community that the file does not name: 7 reactions and 14 genes.
The model file names no subsystems; reactions are grouped by the subsystem or pathway that their identifiers have in BiGG, VMH, KEGG or MetaCyc, so a group may be only a fragment of its pathway.
Gene identifiers with a prefix, such as sals:SLNWT_5536, appear to be sequence matches in KEGG and can belong to other species.

- Triglyceride + CoA ⇌ Acyl-CoA + 1,2-Diacyl-sn-glycerol in the cytosol. Acyl-Coa:1,2-Diacyl-Sn-Glycerol O-Acyltransferase (EC 2.3.1.20), encoded by sals:SLNWT_5536.
- UDP-glucose + 1,2-Diacyl-sn-glycerol ⇌ Glcbeta1->3acyl2Gro + UDP in the cytosol. UDPglucose:1,2-diacylglycerol 3-D-glucosyltransferase (EC 2.4.1.157, 2.4.1.336), encoded by tnr:Thena_0183 or mpz:Marpi_0366 or cdc:CD196_1208 or cdc:CD196_0019 or tur:AT726_09390.
- UDP-glucose + Glcbeta1->3acyl2Gro ⇌ Diglucosyl-diacylglycerol + UDP in the cytosol. Diglucosyl diacylglycerol synthase (EC 2.4.1.-, 2.4.1.315), encoded by cdc:CD196_1208 or cdc:CD196_0019 or tur:AT726_09390.
- ATP + 1,2-Diacyl-sn-glycerol ⇌ 1,2-diacyl-sn-glycerol 3-phosphate + ADP + H+ in the cytosol. ATP:1,2-diacylglycerol 3-phosphotransferase (EC 2.7.1.107), encoded by apr:Apre_0330 or pdc:CDIF630_02283 or cdf:CD630_24390.
- Glyceride + H2O ⇌ Carboxylic acid + H+ + Glycerol in the cytosol. Monoacylglycerol Acylhydrolase (EC 3.1.1.23, 3.1.1.79), encoded by cck:Ccar_06355 or pob:LPB03_09055.
- ATP + Glycerol ⇌ ADP + H+ + Glycerol-3-phosphate in the cytosol. ATP:glycerol 3-phosphotransferase (EC 2.7.1.30), encoded by cdc:CD196_0688 or cdc:CD196_1250.
- H2O + NAD + D-Glyceraldehyde → NADH + 2 H+ + Glycerate in the cytosol. D-Glyceraldehyde:Nad+ Oxidoreductase (EC 1.2.1.3), encoded by cdc:CD196_2070.

Subsystem: Glycerolipid metabolism